One subsystem of AGORA2 Escherichia coli 2731150, a genome-scale metabolic model of Escherichia coli 2731150, version 2.01: 21 reactions and 22 genes.

reaction | equation | compartment | EC | gene rule | PMID
Lysine biosynthesis AAA pathway 2/AcetylCoA to Lysine | N2-Acetyl-L-aminoadipyl-delta-phosphate + NADPH => N2-Acetyl-L-aminoadipate semialdehyde + NADP+ + phosphate | cytosol | - | EC2731150_RS21375 or WP_000799956.1 | -
N2-(D-1-carboxylethyl)-L-lysine:NADP+ oxidoreductase (L-lysine-forming) | H2O + Lysopine + NADP+ <=> H+ + L-lysine + NADPH + Pyruvate | cytosol | - | EC2731150_RS04070 or WP_001295331.1 | -
Lysine 2,3-aminomutase (EC 5.4.3.2) | L-lysine <=> (3S)-3,6-Diaminohexanoate | cytosol | 5.4.3.2 | EC2731150_RS25355 | -
lysine decarboxylase | H+ + L-lysine => 1,5-Diaminopentane + CO2 | cytosol | 4.1.1.18 | (WP_001556203.1 or WP_001735985.1) or EC2731150_RS02835 | -
Cadaverine aminotranferase | 1,5-Diaminopentane + 2-Oxoglutarate => L-glutamate + H2O + H+ + Piperideine | cytosol | - | - | -
5-aminopentanoate:2-oxoglutarate aminotransferase | 5-Aminopentanoate + 2-Oxoglutarate <=> L-glutamate + 5-Oxopentanoate | cytosol | 2.6.1.48 | - | -
succinyldiaminopimelate transaminase | 2-Oxoglutarate + N-Succinyl-LL-2,6-diaminoheptanedioate <=> L-glutamate + N-Succinyl-2-L-amino-6-oxoheptanedioate | cytosol | 2.6.1.17 | 1116007.3.4193_8.peg | -
glutarate-semialdehyde:NAD+ oxidoreductase | H2O + NAD+ + 5-Oxopentanoate <=> Glutarate + 2 H+ + NADH | cytosol | 1.2.1.20 | - | -
glutaryl-CoA synthetase | ATP + CoA + Glutarate => ADP + glutaryl-CoA(5-) + phosphate | cytosol | 6.2.1.6 | - | -
Piperideine dehydrogenase | 2 H2O + NAD+ + Piperideine => 5-Aminopentanoate + H+ + NADH | cytosol | 1.5.1 | - | -
Lysine racemase | L-lysine <=> D-lysine | cytosol | - | EC2731150_RS23845 or EC2731150_RS15245 | -
D-2,6-Diaminohexanoic acid 5,6-aminomutase | D-lysine <=> 2,5-Diaminohexanoate | cytosol | - | WP_000045290.1 | -
4-hydroxy-tetrahydrodipicolinate synthase | L-Aspartate 4-semialdehyde + Pyruvate <=> 4-hydroxy-tetrahydrodipicolinate + H2O + H+ | cytosol | - | 1116007.3.3195.peg | -
4-hydroxy-tetrahydrodipicolinate reductase | 4-hydroxy-tetrahydrodipicolinate + H+ + NADH <=> H2O + NAD+ + 2,3,4,5-Tetrahydrodipicolinate | cytosol | - | 1116007.3.402.peg | -
tetrahydrodipicolinate succinylase | H2O + Succinyl-CoA + 2,3,4,5-Tetrahydrodipicolinate => CoA + N-Succinyl-2-L-amino-6-oxoheptanedioate | cytosol | 2.3.1.117 | 1116007.3.540.peg | -
N-acetyl-L,L-diaminopimelate deacetylase | H2O + N6-Acetyl-LL-2,6-diaminoheptanedioate <=> LL-2,6-Diaminoheptanedioate + Acetate | cytosol | 3.5.1.47 | 1116007.3.4728_17.peg | -
diaminopimelate epimerase | LL-2,6-Diaminoheptanedioate <=> meso-2,6-Diaminoheptanedioate | cytosol | 5.1.1.7 | EC2731150_RS23670 or WP_001735926.1 | -
diaminopimelate decarboxylase | meso-2,6-Diaminoheptanedioate + H+ => CO2 + L-lysine | cytosol | 4.1.1.20 | 1116007.3.2825_21.peg or 1116007.3.4744_22.peg | -
HMR 6975 | S-Adenosyl-L-methionine + Peptidyl-L-lysine => Protein N6-Methyl-L-Lysine + S-Adenosyl-L-homocysteine | cytosol | 2.1.1.43 | EC2731150_RS14685 | -
S-Adenosyl-L-Methionine:Cytochrome-C-L-Lysine N6-Methyltransferase | Protein N6-Methyl-L-Lysine + S-Adenosyl-L-methionine => Protein N6,N6-dimethyl-L-lysine + S-Adenosyl-L-homocysteine | cytosol | 2.1.1.43 | EC2731150_RS14685 | -
succinyl-diaminopimelate desuccinylase | H2O + N-Succinyl-LL-2,6-diaminoheptanedioate => LL-2,6-Diaminoheptanedioate + Succinate | cytosol | 3.5.1.18 | 1116007.3.3188.peg | -

Subsystem: Lysine metabolism